# Cardiolipin Biosynthesis CL(14:0/15:0/a-21:0/23:0) (SMP0273931)

Organism: Mus musculus
Category: Metabolite Pathway / Metabolic

## Description
Cardiolipin (CL) is an important component of the inner mitochondrial membrane where it constitutes about 20% of the total lipid composition. It is essential for the optimal function of numerous enzymes that are involved in mitochondrial energy metabolism (Wikipedia). Cardiolipin biosynthesis occurs mainly in the mitochondria, but there also exists an alternative synthesis route for CDP-diacylglycerol that takes place in the endoplasmic reticulum. This second route may supplement this pathway. All membrane-localized enzymes are coloured dark green in the image. First, dihydroxyacetone phosphate (or glycerone phosphate) from glycolysis is used by the cytosolic enzyme glycerol-3-phosphate dehydrogenase [NAD(+)] to synthesize sn-glycerol 3-phosphate. Second, the mitochondrial outer membrane enzyme glycerol-3-phosphate acyltransferase esterifies an acyl-group to the sn-1 position of sn-glycerol 3-phosphate to form 1-acyl-sn-glycerol 3-phosphate (lysophosphatidic acid or LPA). Third, the enzyme 1-acyl-sn-glycerol-3-phosphate acyltransferase converts LPA into phosphatidic acid (PA or 1,2-diacyl-sn-glycerol 3-phosphate) by esterifying an acyl-group to the sn-2 position of the glycerol backbone. PA is then transferred to the inner mitochondrial membrane to continue cardiolipin synthesis. Fourth, magnesium-dependent phosphatidate cytidylyltransferase catalyzes the conversion of PA into CDP-diacylglycerol. Fifth, CDP-diacylglycerol--glycerol-3-phosphate 3-phosphatidyltransferase synthesizes phosphatidylglycerophosphate (PGP). Sixth, phosphatidylglycerophosphatase and protein-tyrosine phosphatase dephosphorylates PGP to form phosphatidylglycerol (PG). Last, cardiolipin synthase catalyzes the synthesis of cardiolipin by transferring a phosphatidyl group from a second CDP-diacylglycerol to PG. It requires a divalent metal cation cofactor.

## References
PMID 3027100, PMID 3755721, PMID 3015943, PMID 1721057, PMID 16682971, PMID 16141072